Pathway: Metabolic pathways - Anabaena sp. YBS01 (part 2 of 4)
KEGG pathway ann01100
Organism: Anabaena sp. YBS01 (Prokaryotes > Bacteria > Cyanobacteriota > Anabaena)
Genes are placed on KEGG's reference pathway by orthology. The organism may not use every step.
Only part of this genome's gene assignments is listed here.

Lipoic acid biosynthesis, plants and bacteria, octanoyl-ACP => dihydrolipoyl-E2/H (module M00881, complete in this genome)
3) From the substrate of step 1: Octanoyl-[acp] <=> [Glycine cleavage system H]-N6-octanoyl-L-lysine. Octanoyl-[acp] + Glycine cleavage system H <=> [Glycine cleavage system H]-N6-octanoyl-L-lysine + Acyl-carrier protein (R12428, EC 2.3.1.181). Catalysed by lipoyl(octanoyl) transferase: lipB.
4) [Glycine cleavage system H]-N6-octanoyl-L-lysine <=> Dihydrolipoylprotein. [Glycine cleavage system H]-N6-octanoyl-L-lysine + [Fe-S] cluster scaffold protein carrying a [4Fe-4S]2+ cluster + 2 S-Adenosyl-L-methionine + 2 Reduced [2Fe-2S] ferredoxin + 8 H+ <=> Dihydrolipoylprotein + [Fe-S] cluster scaffold protein + 2 Hydrogen sulfide + 4 Fe2+ + 2 L-Methionine + 2 5'-Deoxyadenosine + 2 Oxidized [2Fe-2S] ferredoxin (R12424, EC 2.8.1.8). Catalysed by lipoyl synthase: lipA.

UDP-MurNAc biosynthesis, Fru-6P => UDP-MurNAc (module M00995, complete in this genome)
1) D-Fructose 6-phosphate <=> D-Glucosamine 6-phosphate. L-Glutamine + D-Fructose 6-phosphate <=> L-Glutamate + D-Glucosamine 6-phosphate (R00768, EC 2.6.1.16). Catalysed by glutamine---fructose-6-phosphate transaminase (isomerizing): glmS (EH233_11695).
2) D-Glucosamine 6-phosphate <=> alpha-D-Glucosamine 1-phosphate. Reaction R02060.
3) alpha-D-Glucosamine 1-phosphate <=> N-Acetyl-alpha-D-glucosamine 1-phosphate. Acetyl-CoA + alpha-D-Glucosamine 1-phosphate <=> CoA + N-Acetyl-alpha-D-glucosamine 1-phosphate (R05332, EC 2.3.1.157). Catalysed by bifunctional UDP-N-acetylglucosamine pyrophosphorylase / glucosamine-1-phosphate N-acetyltransferase: glmU (EH233_24025).
4) N-Acetyl-alpha-D-glucosamine 1-phosphate <=> UDP-N-acetyl-alpha-D-glucosamine. UTP + N-Acetyl-alpha-D-glucosamine 1-phosphate <=> Diphosphate + UDP-N-acetyl-alpha-D-glucosamine (R00416, EC 2.7.7.23). Catalysed by bifunctional UDP-N-acetylglucosamine pyrophosphorylase / glucosamine-1-phosphate N-acetyltransferase: glmU.
5) UDP-N-acetyl-alpha-D-glucosamine <=> UDP-N-acetyl-3-(1-carboxyvinyl)-D-glucosamine. Phosphoenolpyruvate + UDP-N-acetyl-alpha-D-glucosamine <=> UDP-N-acetyl-3-(1-carboxyvinyl)-D-glucosamine + Orthophosphate (R00660, EC 2.5.1.7). Catalysed by UDP-N-acetylglucosamine 1-carboxyvinyltransferase: murA (EH233_28705).
6) UDP-N-acetyl-3-(1-carboxyvinyl)-D-glucosamine <=> UDP-N-acetylmuramate. Reaction R03191 or R03192.

Ornithine biosynthesis, glutamate => ornithine (module M00028, complete in this genome)
1) L-Glutamate <=> N-Acetyl-L-glutamate. Acetyl-CoA + L-Glutamate <=> CoA + N-Acetyl-L-glutamate (R00259, EC 2.3.1.1). Catalysed by glutamate N-acetyltransferase / amino-acid N-acetyltransferase: argJ (EH233_04970), argJ (EH233_12420).
2) N-Acetyl-L-glutamate <=> N-Acetyl-L-glutamate 5-phosphate. ATP + N-Acetyl-L-glutamate <=> ADP + N-Acetyl-L-glutamate 5-phosphate (R02649, EC 2.7.2.8). Catalysed by acetylglutamate kinase: argB (EH233_20275).
3) N-Acetyl-L-glutamate 5-phosphate <=> N-Acetyl-L-glutamate 5-semialdehyde. Reaction R03443.
4) N-Acetyl-L-glutamate 5-semialdehyde <=> N-Acetylornithine. Reaction R02283.
5) N-Acetylornithine <=> L-Ornithine. N-Acetylornithine + L-Glutamate <=> L-Ornithine + N-Acetyl-L-glutamate (R02282, EC 2.3.1.35). Catalysed by glutamate N-acetyltransferase / amino-acid N-acetyltransferase: argJ.

Cysteine biosynthesis, serine => cysteine (module M00021, complete in this genome)
1) L-Serine <=> O-Acetyl-L-serine. L-Serine + Acetyl-CoA <=> O-Acetyl-L-serine + CoA (R00586, EC 2.3.1.30). Catalysed by serine O-acetyltransferase: cysE (EH233_00265), cysE (EH233_03395), cysE (EH233_08590).
2) O-Acetyl-L-serine + Hydrogen sulfide <=> L-Cysteine. O-Acetyl-L-serine + Hydrogen sulfide <=> L-Cysteine + Acetate (R00897, EC 2.5.1.47). Catalysed by cysteine synthase: cysK (EH233_00255).

Adenine ribonucleotide biosynthesis, IMP => ADP,ATP (module M00049, complete in this genome)
1) IMP <=> N6-(1,2-Dicarboxyethyl)-AMP. Reaction R01135.
2) N6-(1,2-Dicarboxyethyl)-AMP <=> AMP. N6-(1,2-Dicarboxyethyl)-AMP <=> Fumarate + AMP (R01083, EC 4.3.2.2). Catalysed by adenylosuccinate lyase: EH233_06185.
3) AMP => ADP. Reaction R00127 or R00333.
4) ADP <=> ATP. ATP + NDP <=> ADP + Nucleoside triphosphate (R00331, EC 2.7.4.6). Catalysed by nucleoside-diphosphate kinase: EH233_11370.

Proline biosynthesis, glutamate => proline (module M00015, complete in this genome)
1) L-Glutamate <=> L-Glutamyl 5-phosphate. ATP + L-Glutamate <=> ADP + L-Glutamyl 5-phosphate (R00239, EC 2.7.2.11). Catalysed by glutamate 5-kinase: proB (EH233_20375).
2) L-Glutamyl 5-phosphate <=> L-Glutamate 5-semialdehyde. Reaction R03313.
3) L-Glutamate 5-semialdehyde <=> (S)-1-Pyrroline-5-carboxylate. L-Glutamate 5-semialdehyde <=> (S)-1-Pyrroline-5-carboxylate + H2O (R03314). Non-enzymatic.
4) (S)-1-Pyrroline-5-carboxylate <=> L-Proline. L-Proline + NADP+ <=> (S)-1-Pyrroline-5-carboxylate + NADPH + H+ (R01251, EC 1.5.1.2). Catalysed by pyrroline-5-carboxylate reductase: proC (EH233_08320), proC (EH233_10645).

CAM (Crassulacean acid metabolism), dark (module M00168, complete in this genome)
1) Phosphoenolpyruvate + CO2 <=> Oxaloacetate. Orthophosphate + Oxaloacetate <=> H2O + Phosphoenolpyruvate + CO2 (R00345, EC 4.1.1.31). Catalysed by phosphoenolpyruvate carboxylase: EH233_08270.
2) Oxaloacetate <=> (S)-Malate. (S)-Malate + NAD+ <=> Oxaloacetate + NADH + H+ (R00342, EC 1.1.1.37). Catalysed by malate dehydrogenase: mdh (EH233_11855).

dTDP-L-Rha biosynthesis, Glc-1P => dTDP-L-Rha (module M00793, complete in this genome)
1) D-Glucose 1-phosphate <=> dTDP-glucose. Reaction R02328.
2) dTDP-glucose <=> dTDP-4-oxo-6-deoxy-D-glucose. dTDP-glucose <=> dTDP-4-oxo-6-deoxy-D-glucose + H2O (R06513, EC 4.2.1.46). Catalysed by dTDP-glucose 4,6-dehydratase: rfbB (EH233_28795).
3) dTDP-4-oxo-6-deoxy-D-glucose <=> dTDP-4-dehydro-beta-L-rhamnose (R06514, EC 5.1.3.13). Catalysed by dTDP-4-dehydrorhamnose 3,5-epimerase: rfbC (EH233_06475), rfbC (EH233_20920).
4) dTDP-4-dehydro-beta-L-rhamnose <=> dTDP-L-rhamnose. Reaction R02777.

Proline degradation, proline => glutamate (module M00970, complete in this genome)
1) L-Proline <=> (S)-1-Pyrroline-5-carboxylate. L-Proline + Quinone <=> (S)-1-Pyrroline-5-carboxylate + Hydroquinone (R01253, EC 1.5.5.2). Catalysed by RHH-type transcriptional regulator, proline utilization regulon repressor / proline dehydrogenase / delta 1-pyrroline-5-carboxylate dehydrogenase: pruA (EH233_10430).
2) (S)-1-Pyrroline-5-carboxylate <=> L-Glutamate 5-semialdehyde. L-Glutamate 5-semialdehyde <=> (S)-1-Pyrroline-5-carboxylate + H2O (R03314). Non-enzymatic.
3) L-Glutamate 5-semialdehyde <=> L-Glutamate. L-Glutamate 5-semialdehyde + NADP+ + H2O <=> L-Glutamate + NADPH + H+ (R13148, EC 1.2.1.88). Catalysed by RHH-type transcriptional regulator, proline utilization regulon repressor / proline dehydrogenase / delta 1-pyrroline-5-carboxylate dehydrogenase: pruA.

Citrate cycle (TCA cycle, Krebs cycle) (module M00009, partly present)
1) Acetyl-CoA + Oxaloacetate <=> Citrate. Reaction R00351 (EH233_26330), as in step 1 of module M00010.
2) Citrate <=> Isocitrate. Reaction R01325 (acnB), as in step 2 of module M00010. Then: Reaction R01900 (acnB), as in step 2 of module M00010. Alternatively: Reaction R01324 (acnB), as in step 2 of module M00010.
3) Isocitrate <=> 2-Oxoglutarate. Reaction R01899 (EH233_12020), as in step 3 of module M00010. Then: Reaction R00268 (EH233_12020), as in step 3 of module M00010. Alternatively: Reaction R00267 (EH233_12020), as in step 3 of module M00010.
4) 2-Oxoglutarate + Enzyme N6-(lipoyl)lysine => [Dihydrolipoyllysine-residue succinyltransferase] S-succinyldihydrolipoyllysine. Reaction R00621 then R03316 or R01700.
5) [Dihydrolipoyllysine-residue succinyltransferase] S-succinyldihydrolipoyllysine => Succinyl-CoA + Enzyme N6-(dihydrolipoyl)lysine. Reaction R02570.
6) Enzyme N6-(dihydrolipoyl)lysine <=> Enzyme N6-(lipoyl)lysine. Reaction R07618 (lpdA), as in step 4 of module M00307.
7) Succinyl-CoA <=> Succinate. ATP + Succinate + CoA <=> ADP + Orthophosphate + Succinyl-CoA (R00405, EC 6.2.1.5). Catalysed by succinyl-CoA synthetase alpha subunit: EH233_24065; succinyl-CoA synthetase beta subunit: EH233_24060.
8) Succinate <=> Fumarate. Quinone + Succinate <=> Hydroquinone + Fumarate (R02164, EC 1.3.5.1). Catalysed by succinate dehydrogenase flavoprotein subunit: EH233_02690; succinate dehydrogenase iron-sulfur subunit: EH233_22575; succinate dehydrogenase cytochrome b subunit: EH233_21920.
9) Fumarate <=> (S)-Malate. Reaction R01082.
10) (S)-Malate <=> Oxaloacetate. Reaction R00342 (mdh), as in step 2 of module M00168.

Pentose phosphate pathway (Pentose phosphate cycle) (module M00004, partly present)
1) beta-D-Glucose 6-phosphate <=> D-Glucono-1,5-lactone 6-phosphate. Reaction R02736 or R10907.
2) D-Glucono-1,5-lactone 6-phosphate <=> 6-Phospho-D-gluconate. D-Glucono-1,5-lactone 6-phosphate + H2O <=> 6-Phospho-D-gluconate (R02035, EC 3.1.1.31). Catalysed by 6-phosphogluconolactonase: pgl (EH233_10985).
3) 6-Phospho-D-gluconate <=> D-Ribulose 5-phosphate. 6-Phospho-D-gluconate + NADP+ <=> D-Ribulose 5-phosphate + CO2 + NADPH + H+ (R01528, EC 1.1.1.44). Catalysed by 6-phosphogluconate dehydrogenase: gnd (EH233_09245), gndA (EH233_18745). Alternatively: 6-Phospho-D-gluconate + NAD+ <=> D-Ribulose 5-phosphate + CO2 + NADH + H+ (R10221, EC 1.1.1.343). Catalysed by 6-phosphogluconate dehydrogenase: gnd, gndA.
4) D-Ribulose 5-phosphate <=> D-Xylulose 5-phosphate. Reaction R01529 (EH233_01930), as in step 13 of module M00165.
5) From the product of step 3: D-Ribulose 5-phosphate <=> D-Ribose 5-phosphate. Reaction R01056 (rpiA), as in step 12 of module M00165.
6) D-Ribose 5-phosphate + D-Xylulose 5-phosphate <=> Sedoheptulose 7-phosphate + D-Glyceraldehyde 3-phosphate. Reaction R01641 (EH233_08520, tkt), as in step 11 of module M00165.
7) Sedoheptulose 7-phosphate + D-Glyceraldehyde 3-phosphate <=> D-Erythrose 4-phosphate + D-Fructose 6-phosphate. Reaction R08575 (tal, EH233_22270), as in step 9 of module M00165.
8) D-Erythrose 4-phosphate + D-Xylulose 5-phosphate <=> D-Fructose 6-phosphate + D-Glyceraldehyde 3-phosphate. Reaction R01067 (EH233_08520, tkt), as in step 7 of module M00165.
9) D-Fructose 6-phosphate <=> alpha-D-Glucose 6-phosphate. Reaction R13199 (EH233_28655), as in step 2 of module M00001.
10) alpha-D-Glucose 6-phosphate <=> beta-D-Glucose 6-phosphate (R02739, EC 5.3.1.9). Catalysed by glucose-6-phosphate isomerase: EH233_28655.

Valine/isoleucine biosynthesis, pyruvate => valine / 2-oxobutanoate => isoleucine (module M00019, partly present)
1) Pyruvate <=> (S)-2-Acetolactate. (S)-2-Acetolactate + CO2 <=> 2 Pyruvate (R00226, EC 2.2.1.6). Catalysed by acetolactate synthase I/III small subunit: ilvN.
2) (S)-2-Acetolactate <=> 3-Hydroxy-3-methyl-2-oxobutanoic acid (R05071, EC 1.1.1.86). Catalysed by ketol-acid reductoisomerase: ilvC (EH233_22760).
3) 3-Hydroxy-3-methyl-2-oxobutanoic acid => (R)-2,3-Dihydroxy-3-methylbutanoate. (R)-2,3-Dihydroxy-3-methylbutanoate + NADP+ <=> 3-Hydroxy-3-methyl-2-oxobutanoic acid + NADPH + H+ (R04440, EC 1.1.1.86). Catalysed by ketol-acid reductoisomerase: ilvC.
Alternative to steps 2-3: (S)-2-Acetolactate => (R)-2,3-Dihydroxy-3-methylbutanoate. (R)-2,3-Dihydroxy-3-methylbutanoate + NADP+ <=> (S)-2-Acetolactate + NADPH + H+ (R04439, EC 1.1.1.86). Catalysed by ketol-acid reductoisomerase: ilvC.
4) (R)-2,3-Dihydroxy-3-methylbutanoate <=> 3-Methyl-2-oxobutanoic acid. (R)-2,3-Dihydroxy-3-methylbutanoate <=> 3-Methyl-2-oxobutanoic acid + H2O (R04441, EC 4.2.1.9). Catalysed by dihydroxy-acid dehydratase: ilvD (EH233_06935), ilvD (EH233_25970).
5) 3-Methyl-2-oxobutanoic acid <=> L-Valine. Reaction R01214.
6) New starting compound: 2-Oxobutanoate <=> (S)-2-Aceto-2-hydroxybutanoate. Pyruvate + 2-Oxobutanoate <=> (S)-2-Aceto-2-hydroxybutanoate + CO2 (R08648, EC 2.2.1.6). Catalysed by acetolactate synthase I/III small subunit: ilvN.
7) (S)-2-Aceto-2-hydroxybutanoate <=> (R)-3-Hydroxy-3-methyl-2-oxopentanoate (R05069, EC 1.1.1.86). Catalysed by ketol-acid reductoisomerase: ilvC.
8) (R)-3-Hydroxy-3-methyl-2-oxopentanoate => (R)-2,3-Dihydroxy-3-methylpentanoate. (R)-2,3-Dihydroxy-3-methylpentanoate + NADP+ <=> (R)-3-Hydroxy-3-methyl-2-oxopentanoate + NADPH + H+ (R05068, EC 1.1.1.86). Catalysed by ketol-acid reductoisomerase: ilvC.
9) (R)-2,3-Dihydroxy-3-methylpentanoate <=> (S)-3-Methyl-2-oxopentanoic acid. (R)-2,3-Dihydroxy-3-methylpentanoate <=> (S)-3-Methyl-2-oxopentanoic acid + H2O (R05070, EC 4.2.1.9). Catalysed by dihydroxy-acid dehydratase: ilvD.
10) (S)-3-Methyl-2-oxopentanoic acid <=> L-Isoleucine. Reaction R02199.

Tetrahydrofolate biosynthesis, GTP => THF (module M00126, partly present)
1) GTP <=> Formamidopyrimidine nucleoside triphosphate. Reaction R00428 (folE), as in step 1 of module M00988.
2) Formamidopyrimidine nucleoside triphosphate <=> 2,5-Diaminopyrimidine nucleoside triphosphate. Reaction R05046 (folE), as in step 2 of module M00988.
3) 2,5-Diaminopyrimidine nucleoside triphosphate <=> 2,5-Diamino-6-(5'-triphosphoryl-3',4'-trihydroxy-2'-oxopentyl)-amino-4-oxopyrimidine. Reaction R05048 (folE), as in step 3 of module M00988.
4) 2,5-Diamino-6-(5'-triphosphoryl-3',4'-trihydroxy-2'-oxopentyl)-amino-4-oxopyrimidine <=> 7,8-Dihydroneopterin 3'-triphosphate. Reaction R04639 (folE), as in step 4 of module M00988.
5) 7,8-Dihydroneopterin 3'-triphosphate <=> Dihydroneopterin phosphate. Reaction R04638.
6) Dihydroneopterin phosphate <=> 7,8-Dihydroneopterin. Reaction R04621.
7) 7,8-Dihydroneopterin <=> 6-(Hydroxymethyl)-7,8-dihydropterin. 7,8-Dihydroneopterin <=> Glycolaldehyde + 6-(Hydroxymethyl)-7,8-dihydropterin (R03504, EC 4.1.2.25). Catalysed by 7,8-dihydroneopterin aldolase/epimerase/oxygenase: folB (EH233_26925).
8) 6-(Hydroxymethyl)-7,8-dihydropterin <=> 6-Hydroxymethyl-7,8-dihydropterin diphosphate. ATP + 6-(Hydroxymethyl)-7,8-dihydropterin <=> AMP + 6-Hydroxymethyl-7,8-dihydropterin diphosphate (R03503, EC 2.7.6.3). Catalysed by 2-amino-4-hydroxy-6-hydroxymethyldihydropteridine diphosphokinase: folK (EH233_02625).
9) From the product of step 7: 6-(Hydroxymethyl)-7,8-dihydropterin <=> Dihydropteroate. 6-(Hydroxymethyl)-7,8-dihydropterin + 4-Aminobenzoate <=> Dihydropteroate + H2O (R03066, EC 2.5.1.15). Catalysed by dihydropteroate synthase: folP (EH233_24385).
10) From the product of step 8: 6-Hydroxymethyl-7,8-dihydropterin diphosphate <=> Dihydropteroate. 6-Hydroxymethyl-7,8-dihydropterin diphosphate + 4-Aminobenzoate <=> Diphosphate + Dihydropteroate (R03067, EC 2.5.1.15). Catalysed by dihydropteroate synthase: folP.
11) Dihydropteroate <=> Dihydrofolate. ATP + Dihydropteroate + L-Glutamate <=> ADP + Orthophosphate + Dihydrofolate (R02237, EC 6.3.2.12, 6.3.2.17). Catalysed by dihydrofolate synthase / folylpolyglutamate synthase: EH233_25090.
12) Dihydrofolate <=> Tetrahydrofolate. Reaction R00936 or R00939.

Photorespiration (module M00532, partly present)
1) D-Ribulose 1,5-bisphosphate <=> 2-Phosphoglycolate + 3-Phospho-D-glycerate. D-Ribulose 1,5-bisphosphate + Oxygen <=> 3-Phospho-D-glycerate + 2-Phosphoglycolate (R03140, EC 4.1.1.39). Catalysed by ribulose-bisphosphate carboxylase large chain: EH233_03155; ribulose-bisphosphate carboxylase small chain: EH233_03145.
2) 2-Phosphoglycolate <=> Glycolate. 2-Phosphoglycolate + H2O <=> Glycolate + Orthophosphate (R01334, EC 3.1.3.18). Catalysed by phosphoglycolate phosphatase: EH233_01910, EH233_05340, EH233_17140.
3) Glycolate + Oxygen <=> Glyoxylate + Hydrogen peroxide (R00475, EC 1.1.3.15). Catalysed by glycolate dehydrogenase FAD-linked subunit: glcD (EH233_18705); glycolate dehydrogenase FAD-binding subunit: EH233_14070; glycolate dehydrogenase iron-sulfur subunit: EH233_14065.
4) Hydrogen peroxide => Oxygen. Reaction R00009.
5) From the product of step 3: Glyoxylate + L-Glutamate <=> 2-Oxoglutarate + Glycine. Glycine + 2-Oxoglutarate <=> Glyoxylate + L-Glutamate (R00372, EC 2.6.1.44). Catalysed by alanine-glyoxylate transaminase / serine-glyoxylate transaminase / serine-pyruvate transaminase: EH233_00055.
Alternative to step 5: Glyoxylate <=> Glycine. L-Alanine + Glyoxylate <=> Pyruvate + Glycine (R00369, EC 2.6.1.44). Catalysed by alanine-glyoxylate transaminase / serine-glyoxylate transaminase / serine-pyruvate transaminase: EH233_00055.
6) Glycine <=> L-Serine. 5,10-Methylenetetrahydrofolate + Glycine + H2O <=> Tetrahydrofolate + L-Serine (R00945, EC 2.1.2.1). Catalysed by glycine hydroxymethyltransferase: EH233_07985.
7) L-Serine + Glyoxylate <=> Hydroxypyruvate + Glycine (R00588, EC 2.6.1.45). Catalysed by alanine-glyoxylate transaminase / serine-glyoxylate transaminase / serine-pyruvate transaminase: EH233_00055.
8) Hydroxypyruvate <=> D-Glycerate. Reaction R01388 or R01392.
9) D-Glycerate <=> 3-Phospho-D-glycerate. ATP + D-Glycerate <=> ADP + 3-Phospho-D-glycerate (R01514, EC 2.7.1.31). Catalysed by D-glycerate 3-kinase: EH233_19830.
10) From the product of step 7: Glycine <=> Ammonia. Reaction R01221 (gcvP, lpdA, gcvT, gcvH), as in step 4 of module M00621.

Riboflavin biosynthesis, plants and bacteria, GTP => riboflavin/FMN/FAD (module M00125, partly present)
1) GTP <=> 2,5-Diamino-6-(5-phospho-D-ribosylamino)pyrimidin-4(3H)-one. GTP + 4 H2O <=> Formate + 2,5-Diamino-6-(5-phospho-D-ribosylamino)pyrimidin-4(3H)-one + 2 Orthophosphate (R00425, EC 3.5.4.25). Catalysed by 3,4-dihydroxy 2-butanone 4-phosphate synthase / GTP cyclohydrolase II: ribA (EH233_17830).
2) 2,5-Diamino-6-(5-phospho-D-ribosylamino)pyrimidin-4(3H)-one <=> 5-Amino-6-(5'-phosphoribosylamino)uracil. 2,5-Diamino-6-(5-phospho-D-ribosylamino)pyrimidin-4(3H)-one + H2O <=> 5-Amino-6-(5'-phosphoribosylamino)uracil + Ammonia (R03459, EC 3.5.4.26). Catalysed by diaminohydroxyphosphoribosylaminopyrimidine deaminase / 5-amino-6-(5-phosphoribosylamino)uracil reductase: ribD (EH233_05085).
3) 5-Amino-6-(5'-phosphoribosylamino)uracil <=> 5-Amino-6-(5'-phospho-D-ribitylamino)uracil. 5-Amino-6-(5'-phospho-D-ribitylamino)uracil + NADP+ <=> 5-Amino-6-(5'-phosphoribosylamino)uracil + NADPH + H+ (R03458, EC 1.1.1.193). Catalysed by diaminohydroxyphosphoribosylaminopyrimidine deaminase / 5-amino-6-(5-phosphoribosylamino)uracil reductase: ribD.
4) 5-Amino-6-(5'-phospho-D-ribitylamino)uracil <=> 5-Amino-6-(1-D-ribitylamino)uracil. Reaction R07280.
5) New starting compound: D-Ribulose 5-phosphate <=> L-3,4-Dihydroxybutan-2-one 4-phosphate. D-Ribulose 5-phosphate <=> L-3,4-Dihydroxybutan-2-one 4-phosphate + Formate (R07281, EC 4.1.99.12). Catalysed by 3,4-dihydroxy 2-butanone 4-phosphate synthase / GTP cyclohydrolase II: ribA.
6) 5-Amino-6-(1-D-ribitylamino)uracil + L-3,4-Dihydroxybutan-2-one 4-phosphate <=> 6,7-Dimethyl-8-(D-ribityl)lumazine. 5-Amino-6-(1-D-ribitylamino)uracil + L-3,4-Dihydroxybutan-2-one 4-phosphate <=> 6,7-Dimethyl-8-(D-ribityl)lumazine + 2 H2O + Orthophosphate (R04457, EC 2.5.1.78). Catalysed by 6,7-dimethyl-8-ribityllumazine synthase: EH233_08775.
7) 6,7-Dimethyl-8-(D-ribityl)lumazine <=> Riboflavin. 2 6,7-Dimethyl-8-(D-ribityl)lumazine <=> Riboflavin + 5-Amino-6-(1-D-ribitylamino)uracil (R00066, EC 2.5.1.9). Catalysed by riboflavin synthase: EH233_26780.
8) Riboflavin <=> FMN. ATP + Riboflavin <=> ADP + FMN (R00549, EC 2.7.1.26). Catalysed by riboflavin kinase / FMN adenylyltransferase: EH233_08195.
9) FMN <=> FAD. ATP + FMN <=> Diphosphate + FAD (R00161, EC 2.7.7.2). Catalysed by riboflavin kinase / FMN adenylyltransferase: EH233_08195.

Histidine biosynthesis, PRPP => histidine (module M00026, partly present)
1) 5-Phospho-alpha-D-ribose 1-diphosphate <=> 1-(5-Phospho-D-ribosyl)-ATP. 1-(5-Phospho-D-ribosyl)-ATP + Diphosphate <=> ATP + 5-Phospho-alpha-D-ribose 1-diphosphate (R01071, EC 2.4.2.17). Catalysed by ATP phosphoribosyltransferase: EH233_23530.
2) 1-(5-Phospho-D-ribosyl)-ATP <=> Phosphoribosyl-AMP. Reaction R04035.
3) Phosphoribosyl-AMP <=> 5-(5-Phospho-D-ribosylaminoformimino)-1-(5-phosphoribosyl)-imidazole-4-carboxamide. Phosphoribosyl-AMP + H2O <=> 5-(5-Phospho-D-ribosylaminoformimino)-1-(5-phosphoribosyl)-imidazole-4-carboxamide (R04037, EC 3.5.4.19). Catalysed by phosphoribosyl-AMP cyclohydrolase: hisI (EH233_23700).
4) 5-(5-Phospho-D-ribosylaminoformimino)-1-(5-phosphoribosyl)-imidazole-4-carboxamide <=> N-(5'-Phospho-D-1'-ribulosylformimino)-5-amino-1-(5''-phospho-D-ribosyl)-4-imidazolecarboxamide. Reaction R04640.
5) N-(5'-Phospho-D-1'-ribulosylformimino)-5-amino-1-(5''-phospho-D-ribosyl)-4-imidazolecarboxamide <=> D-erythro-1-(Imidazol-4-yl)glycerol 3-phosphate. N-(5'-Phospho-D-1'-ribulosylformimino)-5-amino-1-(5''-phospho-D-ribosyl)-4-imidazolecarboxamide + L-Glutamine <=> D-erythro-1-(Imidazol-4-yl)glycerol 3-phosphate + 1-(5'-Phosphoribosyl)-5-amino-4-imidazolecarboxamide + L-Glutamate (R04558, EC 4.3.2.10). Catalysed by imidazole glycerol-phosphate synthase subunit HisF: hisF (EH233_26865); imidazole glycerol-phosphate synthase subunit HisH: hisH (EH233_03730).
6) D-erythro-1-(Imidazol-4-yl)glycerol 3-phosphate <=> 3-(Imidazol-4-yl)-2-oxopropyl phosphate. D-erythro-1-(Imidazol-4-yl)glycerol 3-phosphate <=> 3-(Imidazol-4-yl)-2-oxopropyl phosphate + H2O (R03457, EC 4.2.1.19). Catalysed by imidazoleglycerol-phosphate dehydratase: hisB (EH233_24485).
7) 3-(Imidazol-4-yl)-2-oxopropyl phosphate <=> L-Histidinol phosphate. Reaction R03243.
8) L-Histidinol phosphate <=> L-Histidinol. Reaction R03013.
9) L-Histidinol <=> L-Histidinal. L-Histidinol + NAD+ <=> L-Histidinal + NADH + H+ (R03012, EC 1.1.1.23). Catalysed by histidinol dehydrogenase: hisD (EH233_03100), hisD (EH233_10920).
10) L-Histidinal <=> L-Histidine. L-Histidinal + H2O + NAD+ <=> L-Histidine + NADH + H+ (R01163, EC 1.1.1.23). Catalysed by histidinol dehydrogenase: hisD.

Adenine ribonucleotide degradation, AMP => Urate (module M00958, partly present)
1) AMP <=> IMP. Reaction R00181.
2) IMP <=> Inosine. IMP + H2O <=> Inosine + Orthophosphate (R01126, EC 3.1.3.5). Catalysed by 5'/3'-nucleotidase: surE (EH233_20525); 5'-nucleotidase / UDP-sugar diphosphatase: EH233_03620.
3) From the substrate of step 1: AMP <=> Adenosine. AMP + H2O <=> Adenosine + Orthophosphate (R00183, EC 3.1.3.5). Catalysed by 5'/3'-nucleotidase: surE; 5'-nucleotidase / UDP-sugar diphosphatase: EH233_03620.
4) Adenosine <=> Inosine. Adenosine + H2O <=> Inosine + Ammonia (R01560, EC 3.5.4.4). Catalysed by purine-nucleoside/S-methyl-5'-thioadenosine phosphorylase / adenosine deaminase: pgeF (EH233_26795).
5) Inosine <=> Hypoxanthine. Inosine + Orthophosphate <=> Hypoxanthine + alpha-D-Ribose 1-phosphate (R01863, EC 2.4.2.1). Catalysed by purine-nucleoside/S-methyl-5'-thioadenosine phosphorylase / adenosine deaminase: pgeF.
6) Hypoxanthine <=> Xanthine. Hypoxanthine + NAD+ + H2O <=> Xanthine + NADH + H+ (R01768, EC 1.17.1.4). Catalysed by xanthine dehydrogenase YagT iron-sulfur-binding subunit: EH233_09360.
7) Xanthine <=> Urate. Xanthine + NAD+ + H2O <=> Urate + NADH + H+ (R02103, EC 1.17.1.4). Catalysed by xanthine dehydrogenase YagT iron-sulfur-binding subunit: EH233_09360.

Trehalose biosynthesis, D-glucose-1P => trehalose (module M00565, partly present)
1) D-Glucose 1-phosphate <=> ADP-glucose. Reaction R00948 (EH233_18005), as in step 3 of module M00854.
2) ADP-glucose <=> Amylose. Reaction R02421 (glgA), as in step 4 of module M00854.
3) Amylose <=> Starch. Reaction R02110 (glgB), as in step 5 of module M00854.
4) Starch <=> Maltodextrin. Reaction R11261.
5) Maltodextrin <=> 1-alpha-D-[(1->4)-alpha-D-Glucosyl](n-1)-alpha-D-glucopyranoside (R01824, EC 5.4.99.15). Catalysed by (1->4)-alpha-D-glucan 1-alpha-D-glucosylmutase: treY (EH233_27050).
6) 1-alpha-D-[(1->4)-alpha-D-Glucosyl](n-1)-alpha-D-glucopyranoside <=> alpha,alpha-Trehalose. 1-alpha-D-[(1->4)-alpha-D-Glucosyl](n-1)-alpha-D-glucopyranoside + H2O <=> alpha,alpha-Trehalose + Maltodextrin (R11256, EC 3.2.1.141). Catalysed by maltooligosyltrehalose trehalohydrolase: treZ (EH233_27055).

Deoxyribonucleotide biosynthesis, ADP/GDP/CDP/UDP => dATP/dGTP/dCTP/dUTP (module M00053, partly present)
1) ADP <=> dADP. Reaction R02017.
2) dADP <=> dATP. ATP + dADP <=> ADP + dATP (R01137, EC 2.7.4.6). Catalysed by nucleoside-diphosphate kinase: EH233_11370.
3) New starting compound: GDP <=> dGDP. Reaction R02019.
4) dGDP <=> dGTP. ATP + dGDP <=> ADP + dGTP (R01857, EC 2.7.4.6). Catalysed by nucleoside-diphosphate kinase: EH233_11370.
5) New starting compound: CDP <=> dCDP. Reaction R02024.
6) dCDP <=> dCTP. ATP + dCDP <=> ADP + dCTP (R02326, EC 2.7.4.6). Catalysed by nucleoside-diphosphate kinase: EH233_11370.
7) New starting compound: UDP <=> dUDP. Reaction R02018.
8) dUDP <=> dUTP. ATP + dUDP <=> ADP + dUTP (R02331, EC 2.7.4.6). Catalysed by nucleoside-diphosphate kinase: EH233_11370.

Biotin biosynthesis, pimeloyl-ACP/CoA => biotin (module M00123, partly present)
1) Pimeloyl-[acyl-carrier protein] <=> 8-Amino-7-oxononanoate. Pimeloyl-[acyl-carrier protein] + L-Alanine <=> 8-Amino-7-oxononanoate + Acyl-carrier protein + CO2 (R10124, EC 2.3.1.47). Catalysed by 8-amino-7-oxononanoate synthase: bioF (EH233_21560).
2) New starting compound: Pimeloyl-CoA <=> 8-Amino-7-oxononanoate. Pimeloyl-CoA + L-Alanine <=> 8-Amino-7-oxononanoate + CoA + CO2 (R03210, EC 2.3.1.47). Catalysed by 8-amino-7-oxononanoate synthase: bioF.
3) 8-Amino-7-oxononanoate <=> 7,8-Diaminononanoate. Reaction R03231.
4) 7,8-Diaminononanoate <=> Dethiobiotin. ATP + 7,8-Diaminononanoate + CO2 <=> ADP + Orthophosphate + Dethiobiotin (R03182, EC 6.3.3.3). Catalysed by dethiobiotin synthetase: bioD (EH233_09805).
5) Dethiobiotin <=> Biotin. Dethiobiotin + Sulfur donor + 2 S-Adenosyl-L-methionine + 2 e- + 2 H+ <=> Biotin + 2 L-Methionine + 2 5'-Deoxyadenosine (R01078, EC 2.8.1.6). Catalysed by biotin synthase: EH233_04290.

Proline metabolism (module M00972, partly present)
1) L-Ornithine <=> L-Glutamate 5-semialdehyde. L-Ornithine + 2-Oxoglutarate <=> L-Glutamate 5-semialdehyde + L-Glutamate (R00667, EC 2.6.1.13). Catalysed by ornithine--oxo-acid transaminase: rocD (EH233_26605).
2) L-Glutamate 5-semialdehyde <=> (S)-1-Pyrroline-5-carboxylate. L-Glutamate 5-semialdehyde <=> (S)-1-Pyrroline-5-carboxylate + H2O (R03314). Non-enzymatic.
3) (S)-1-Pyrroline-5-carboxylate <=> L-Proline. L-Proline + NAD+ <=> (S)-1-Pyrroline-5-carboxylate + NADH + H+ (R01248, EC 1.5.1.2). Catalysed by pyrroline-5-carboxylate reductase: proC. Alternatively: Reaction R01251 (proC), as in step 4 of module M00015.
4) L-Proline <=> (S)-1-Pyrroline-5-carboxylate. Reaction R01253 (pruA), as in step 1 of module M00970.

Guanine ribonucleotide biosynthesis, IMP => GDP,GTP (module M00050, partly present)
1) IMP <=> Xanthosine 5'-phosphate. Reaction R01130.
2) Xanthosine 5'-phosphate <=> GMP. ATP + Xanthosine 5'-phosphate + Ammonia <=> AMP + Diphosphate + GMP (R01230, EC 6.3.5.2). Catalysed by GMP synthase (glutamine-hydrolysing): guaA (EH233_19945). Alternatively: ATP + Xanthosine 5'-phosphate + L-Glutamine + H2O <=> AMP + Diphosphate + GMP + L-Glutamate (R01231, EC 6.3.5.2). Catalysed by GMP synthase (glutamine-hydrolysing): guaA.
3) GMP <=> GDP. Reaction R00332.
4) GDP <=> GTP. ATP + GDP <=> ADP + GTP (R00330, EC 2.7.4.6). Catalysed by nucleoside-diphosphate kinase: EH233_11370.

C1-unit interconversion, prokaryotes (module M00140, partly present)
1) Tetrahydrofolate <=> 5,10-Methylenetetrahydrofolate. Reaction R00945 (EH233_07985), as in step 6 of module M00532.
2) 5,10-Methylenetetrahydrofolate <=> 5,10-Methenyltetrahydrofolate. 5,10-Methylenetetrahydrofolate + NADP+ <=> 5,10-Methenyltetrahydrofolate + NADPH (R01220, EC 1.5.1.5). Catalysed by methylenetetrahydrofolate dehydrogenase (NADP+) / methenyltetrahydrofolate cyclohydrolase: folD (EH233_28920).
3) 5,10-Methenyltetrahydrofolate <=> 10-Formyltetrahydrofolate. 5,10-Methenyltetrahydrofolate + H2O <=> 10-Formyltetrahydrofolate + H+ (R01655, EC 3.5.4.9). Catalysed by methylenetetrahydrofolate dehydrogenase (NADP+) / methenyltetrahydrofolate cyclohydrolase: folD.
4) 10-Formyltetrahydrofolate <=> Tetrahydrofolate. Reaction R00943.

NAD biosynthesis, aspartate => quinolinate => NAD (module M00115, partly present)
1) L-Aspartate <=> Iminoaspartate. L-Aspartate + Oxygen <=> Iminoaspartate + Hydrogen peroxide (R00481, EC 1.4.3.16). Catalysed by L-aspartate oxidase: nadB (EH233_27615).
2) Iminoaspartate <=> Quinolinate. Quinolinate + 2 H2O + Orthophosphate <=> Iminoaspartate + Glycerone phosphate (R04292, EC 2.5.1.72). Catalysed by quinolinate synthase: nadA (EH233_09780).
3) Quinolinate <=> Nicotinate D-ribonucleotide. Reaction R03348.
4) Nicotinate D-ribonucleotide <=> Deamino-NAD+. ATP + Nicotinate D-ribonucleotide <=> Diphosphate + Deamino-NAD+ (R03005, EC 2.7.7.18). Catalysed by nicotinate-nucleotide adenylyltransferase: EH233_05890.
5) Deamino-NAD+ <=> NAD+. Reaction R00189 or R00257.

Assimilatory sulfate reduction, sulfate => H2S (module M00176, partly present)
1) Sulfate <=> Adenylyl sulfate. ATP + Sulfate <=> Diphosphate + Adenylyl sulfate (R00529, EC 2.7.7.4). Catalysed by sulfate adenylyltransferase: sat (EH233_10245).
2) Adenylyl sulfate <=> 3'-Phosphoadenylyl sulfate. Reaction R00509.
3) 3'-Phosphoadenylyl sulfate <=> Sulfite. Thioredoxin + 3'-Phosphoadenylyl sulfate <=> Thioredoxin disulfide + Sulfite + Adenosine 3',5'-bisphosphate (R02021, EC 1.8.4.8). Catalysed by phosphoadenosine phosphosulfate reductase: cysH (EH233_06595).
4) Sulfite <=> Hydrogen sulfide. Hydrogen sulfide + 6 Oxidized ferredoxin + 3 H2O <=> Sulfite + 6 Reduced ferredoxin + 6 H+ (R00859, EC 1.8.7.1). Catalysed by sulfite reductase (ferredoxin): sir (EH233_00135).

Isoleucine biosynthesis, pyruvate => 2-oxobutanoate (module M00535, partly present)
1) Pyruvate <=> (R)-2-Methylmalate. Reaction R07399.
2) (R)-2-Methylmalate <=> 2-Methylmaleate. (R)-2-Methylmalate <=> 2-Methylmaleate + H2O (R03896, EC 4.2.1.35). Catalysed by 3-isopropylmalate/(R)-2-methylmalate dehydratase large subunit: leuC; 3-isopropylmalate/(R)-2-methylmalate dehydratase small subunit: leuD.
3) 2-Methylmaleate <=> D-erythro-3-Methylmalate. 2-Methylmaleate + H2O <=> D-erythro-3-Methylmalate (R03898, EC 4.2.1.35). Catalysed by 3-isopropylmalate/(R)-2-methylmalate dehydratase large subunit: leuC; 3-isopropylmalate/(R)-2-methylmalate dehydratase small subunit: leuD.
4) D-erythro-3-Methylmalate <=> 2-Oxobutanoate. 2-Oxobutanoate + CO2 + NADH + H+ <=> D-erythro-3-Methylmalate + NAD+ (R00994, EC 1.1.1.85). Catalysed by 3-isopropylmalate dehydrogenase: leuB.

Fatty acid biosynthesis, initiation (module M00082, partly present)
1) Acetyl-CoA <=> Malonyl-CoA. ATP + Acetyl-CoA + HCO3- <=> ADP + Orthophosphate + Malonyl-CoA (R00742, EC 6.4.1.2). Catalysed by acetyl-CoA carboxylase, biotin carboxylase subunit: accC (EH233_22540); acetyl-CoA carboxylase biotin carboxyl carrier protein: accB (EH233_23015).
2) Malonyl-CoA <=> Malonyl-[acyl-carrier protein]. Malonyl-CoA + Acyl-carrier protein <=> CoA + Malonyl-[acyl-carrier protein] (R01626, EC 2.3.1.39). Catalysed by [acyl-carrier-protein] S-malonyltransferase: fabD (EH233_14355).
3) From the substrate of step 1: Acetyl-CoA <=> Acetyl-[acyl-carrier protein]. Reaction R01624.
4) Acetyl-[acyl-carrier protein] + Malonyl-[acyl-carrier protein] <=> Acetoacetyl-[acp]. Reaction R04355.
Alternative to steps 3-4: Acetyl-CoA + Malonyl-[acyl-carrier protein] <=> Acetoacetyl-[acp]. Acetyl-CoA + Malonyl-[acyl-carrier protein] <=> Acetoacetyl-[acp] + CoA + CO2 (R10707, EC 2.3.1.180). Catalysed by 3-oxoacyl-[acyl-carrier-protein] synthase III: EH233_14360.

Guanine ribonucleotide degradation, GMP => Urate (module M00959, partly present)
1) GMP <=> Guanosine. GMP + H2O <=> Guanosine + Orthophosphate (R01227, EC 3.1.3.5). Catalysed by 5'/3'-nucleotidase: surE; 5'-nucleotidase / UDP-sugar diphosphatase: EH233_03620.
2) Guanosine <=> Guanine. Guanosine + Orthophosphate <=> Guanine + alpha-D-Ribose 1-phosphate (R02147, EC 2.4.2.1). Catalysed by purine-nucleoside/S-methyl-5'-thioadenosine phosphorylase / adenosine deaminase: pgeF.
3) Guanine <=> Xanthine. Reaction R01676.
4) Xanthine <=> Urate. Reaction R02103 (EH233_09360), as in step 7 of module M00958.

Phenylalanine biosynthesis, chorismate => phenylpyruvate => phenylalanine (module M00024, partly present)
1) Chorismate <=> Prephenate (R01715, EC 5.4.99.5). Catalysed by chorismate mutase: aroH (EH233_08695).
2) Prephenate <=> Phenylpyruvate. Prephenate <=> Phenylpyruvate + H2O + CO2 (R01373, EC 4.2.1.51). Catalysed by prephenate dehydratase: pheA (EH233_11910).
3) Phenylpyruvate <=> L-Phenylalanine. Reaction R00694.

Polyamine biosynthesis, arginine => agmatine => putrescine => spermidine (module M00133, partly present)
1) L-Arginine <=> Agmatine. L-Arginine <=> Agmatine + CO2 (R00566, EC 4.1.1.19). Catalysed by arginine decarboxylase: speA (EH233_11365).
